Renz2020 - GEM of Human alveolar macrophage with SARS-CoV-2 (MSBIDynamics/HMPV-Host-VBOF): Starch and sucrose metabolism
Organism: an organism or community that the file does not name
17 reactions.
The model file names no subsystems; reactions are grouped by the subsystem or pathway that their identifiers have in BiGG, VMH, KEGG or MetaCyc, so a group may be only a fragment of its pathway.

reaction | equation | compartment | EC | gene rule | PMID
AMY1e: Alpha-amylase, extracellular (strch1 -> strch2) | 8 H2O + Starch, structure 1 (1,6-{7[1,4-Glc], 4[1,4-Glc]}) -> 8 glc-D + Starch, structure 2 (1,6-{2[1,4-Glc], [1,4-Glc]}) | extracellular | - | - | -
O16G2e: Oligo-1,6-glucosidase (strch2 ->strch3), extracellular | H2O + Starch, structure 2 (1,6-{2[1,4-Glc], [1,4-Glc]}) -> glc-D + Maltose | extracellular | - | - | -
MALTe: Alpha-glucosidase, extracellular | H2O + Maltose -> 2 glc-D | extracellular | 3.2.1.20 | - | -
AMY2e: Alpha-amylase, extracellular (glygn2 -> glygn4) | Glycogen, structure 2 (glycogenin-1,6-{7[1,4-Glc], 4[1,4-Glc]}) + 8 H2O -> 8 glc-D + Glycogen, structure 4 (glycogenin-1,6-{2[1,4-Glc], [1,4-Glc]}) | extracellular | - | - | -
O16G1e: Oligo-1,6-glucosidase (glygn4 -> glygn5), extracellular | Glycogen, structure 4 (glycogenin-1,6-{2[1,4-Glc], [1,4-Glc]}) + H2O -> glc-D + Glycogen, structure 5 (glycogenin-2[1,4-Glc]) | extracellular | - | - | -
GAMYe: Glucoamylase, extracellular (glygn5 -> malt) | Glycogen, structure 5 (glycogenin-2[1,4-Glc]) + H2O -> Tyr-ggn + Maltose | extracellular | - | - | -
MALT: Alpha glucosidase | H2O + Maltose -> 2 glc-D | cytoplasm | 3.2.1.20 | - | -
MLTG1ly: Maltodextrin glucosidase (maltotriose), lysosome | H2O + Maltotriose -> glc-D + Maltose | lysosome | 3.2.1.20 | - | -
MALTly: Alpha-glucosidase, lysosomal | H2O + Maltose -> 2 glc-D | lysosome | 3.2.1.20 | - | -
TREHe: Alpha,alpha-trehalase | H2O + Trehalose -> 2 glc-D | extracellular | 3.2.1.28 | - | -
UDPGP: UDP-glucose glucophosphohydrolase | H2O + UDPglucose -> D-Glucose 1-phosphate + 2 H+ + UMP | cytoplasm | 3.6.1.8, 3.6.1.9, 3.6.1.45 | - | -
GGNG: Glycogenin self-glucosylation | Tyr-ggn + 8 UDPglucose -> Primed glycogenin (glycogenin-8[1,4-Glc]) + 8 H+ + 8 UDP | cytoplasm | - | - | -
GLGNS1: Glycogen synthase (ggn -> glygn1) | Primed glycogenin (glycogenin-8[1,4-Glc]) + 3 UDPglucose -> Glycogen, structure 1 (glycogenin-11[1,4-Glc]) + 3 H+ + 3 UDP | cytoplasm | - | - | -
GLBRAN: 1,4-alpha-glucan branching enzyme (glygn1 -> glygn2) | Glycogen, structure 1 (glycogenin-11[1,4-Glc]) -> Glycogen, structure 2 (glycogenin-1,6-{7[1,4-Glc], 4[1,4-Glc]}) | cytoplasm | - | - | -
GLPASE1: Glycogen phosphorylase (glygn2 -> dxtrn) | Glycogen, structure 2 (glycogenin-1,6-{7[1,4-Glc], 4[1,4-Glc]}) + 3 Phosphate -> Phosphorylase-limit dextrin (glycogenin-1,6{4[1,4-Glc], 4[1,4-Glc]}) + 3 D-Glucose 1-phosphate | cytoplasm | - | - | -
GLDBRAN: Glycogen debranching enzyme | Phosphorylase-limit dextrin (glycogenin-1,6{4[1,4-Glc], 4[1,4-Glc]}) + H2O -> glc-D + Glycogen, structure 3 (glycogenin-7[1,4-Glc]) | cytoplasm | - | - | -
GLPASE2: Glycogen phosphorylase (amyls -> glc-D) | Glycogen, structure 3 (glycogenin-7[1,4-Glc]) + 7 H2O -> Tyr-ggn + 7 glc-D | cytoplasm | - | - | -